One subsystem of AGORA2 Acinetobacter baumannii ZWS1122, a genome-scale metabolic model of Acinetobacter baumannii ZWS1122, version 2.01: 160 reactions and 106 genes.

1. Demand for ATP, Cytosolic
   ATP + H2O => ADP + H+ + phosphate  (cytosol)
   MetaNetX MNXR892

2. DNA replication
   => DNA replication  (cytosol)
   Genes: B825_RS20715 and unknown gene and B825_RS20780 and B825_RS21790 and B825_RS20525 and B825_RS20785 and unknown gene and B825_RS20915 and B825_RS22145 and B825_RS19280 and unknown gene and B825_RS28285 and B825_RS27775 and B825_RS19290 and (B825_RS24680 or B825_RS36215) and B825_RS33160 and B825_RS22635 and B825_RS36590 and (B825_RS36915 or B825_RS31295) and unknown gene and B825_RS20725 and B825_RS19295 and unknown gene

3. Protein biosynthesis
   => Protein biosynthesis  (cytosol)
   Genes: B825_RS33670 and B825_RS35075 and B825_RS35115 and B825_RS35170 and B825_RS28480 and B825_RS31895 and B825_RS35140 and B825_RS20060 and B825_RS35080 and B825_RS35135 and B825_RS21375 and B825_RS35085 and B825_RS35150 and B825_RS35070 and B825_RS34780 and B825_RS33955 and B825_RS21040 and B825_RS35105 and B825_RS35130 and B825_RS21750 and B825_RS31900 and B825_RS22875 and B825_RS22960 and B825_RS20805 and unknown gene and B825_RS19490 and B825_RS35095 and B825_RS35120 and B825_RS22925 and B825_RS35100 and B825_RS34785 and B825_RS33960 and B825_RS21385 and B825_RS35395 and B825_RS22920 and B825_RS37065 and B825_RS34515 and B825_RS19230 and B825_RS35160 and B825_RS22895 and B825_RS22900 and B825_RS35195 and B825_RS35590 and B825_RS35175 and B825_RS22195 and B825_RS23630 and B825_RS33690 and B825_RS33540 and B825_RS22645 and B825_RS35605 and B825_RS37420 and B825_RS26115 and B825_RS22465 and B825_RS33685 and B825_RS31890 and B825_RS35390 and B825_RS19300 and B825_RS26470 and B825_RS25180 and B825_RS35110 and B825_RS35125 and B825_RS33950 and B825_RS30960 and B825_RS35155 and B825_RS35145 and B825_RS35165 and B825_RS35185 and B825_RS21045 and B825_RS35815 and B825_RS33755 and B825_RS35180 and unknown gene and (B825_RS32335 or B825_RS21890) and B825_RS35190 and B825_RS22190 and B825_RS35060 and B825_RS21380

4. RNA transcription
   => RNA transcription  (cytosol)
   Genes: unknown gene and B825_RS33620 and B825_RS32805 and unknown gene and B825_RS21390 and B825_RS34660 and B825_RS31040 and B825_RS35065 and B825_RS21395 and unknown gene and B825_RS21635 and B825_RS19305 and B825_RS35595

Boundary reactions, cytosol, leaves the system: 4-Hydroxy-benzyl alcohol; 5-deoxyribose; 5-Methylthio-D-ribose; S-Adenosyl-4-methylthio-2-oxobutanoate; glycolaldehyde; Sodium; Biotin; 5-Deoxyadenosine; [ThiS protein].

Boundary reactions, extracellular space, both ways: 2-Hydroxyphenylacetate; 4-Aminobutanoate; 4-Aminobenzoate; 4-hydroxyphenylacetate; 7-Aminoclonazepam; Malonate; L-cysteate(1-); Acetate; Acetoacetate; Acetaldehyde; N-acetyl-D-glucosamine; Adenine; Adenosylcobalamin; 2-Oxoglutarate; D-alanine; L-alanine; L-alanyl-L-aspartate; L-alanyl-L-glutamine; L-alanyl-L-glutamate; L-alanylglycine; L-alanyl-L-histidine; L-alanyl-L-leucine; L-alanyl-L-threonine; Allantoin; 7-Amino Nitrozepam; Arbutin; L-arginine; L-aspartate; (R)-3-hydroxybutyrate; Butyrate; butanesulfonate; calcium(2+); Cob(I)alamin; Cob(II)alamin; Cadmium; L-cysteinylglycine; Chloramphenicol; Choline; Citrate; Chloride; Carbon dioxide; Co2+; cytosine; Cu2+; Cyanate; Clonazepam; ethanesulfonate; Ethanol; Fe2+; Fe3+; Ferrichrome; Folate; D-Fructose; Fumarate; D-Galactonate; galactitol; D-Glucosamine; glycolaldehyde; D-glucose; L-glutamate; Glycine; Glycyl-L-asparagine; Glycyl-L-aspartate; glycine betaine; Gly-Cys; Glycyl-L-glutamine; Glycyl-L-glutamate; Glycylleucine; Glycyl-L-methionine; Glycylphenylalanine; Glycylproline; Glycyl-L-tyrosine; proton; Water; Hexadecanoate (n-C16:0); hexanesulfonate; Hg2+; L-histidine; Hypoxanthine; L-isoleucine; Isethionic acid; potassium; D-lactate; L-lactate; L-leucine; L-lysine; L-malate; Maltose; D-Mannose; methanol; D-Methionine; L-methionine; L-methionyl-L-alanine; L-methionine-R-sulfoxide; L-Methionine Sulfoxide; magnesium; Mn2+; D-Mannitol; 3-(n-Morpholino)Propanesulfonic Acid; Menaquinone 8; methanesulfonate; Sodium; Nicotinate; Nitrosochloramphenicol; Ammonium; NMN; Nitrite; Nitrate; Nitrazepam, Benzalin, Neozepam; O2; octadecanoate (n-C18:0); Ornithine; oxalate(2-); phenylacetate; Lead; L-phenylalanine; Protoheme; keto-phenylpyruvate; hydrogenphosphate; Pimelate; (R)-Pantothenate; Diphosphate; L-proline; Riboflavin; Salicin; D-glucitol; D-serine; L-serine; sulfate; Spermidine; Succinate; Sucrose; sulfoacetate; Taurine; Thiamin; Trehalose; L-tryptophan; thiosulfate(2-); tetradecanoate (n-C14:0); L-tyrosine; uracil; L-valine; Xanthine; Zinc.

Boundary reactions, cytosol, both ways: Produced biomass; Sulfur; Thiocarboxy-[ThiS protein].

Subsystem: Exchange/demand reaction